A KEGG organism pathway
Organism: Pantoea ananatis LMG 5342 (Prokaryotes > Bacteria > Enterobacteria > Pantoea)
Genes are placed on KEGG's reference pathway by orthology. The organism may not use every step.

Reaction sequence 1:
(1) GTP => 2,5-Diamino-6-(5-phospho-D-ribosylamino)pyrimidin-4(3H)-one. GTP + 4 H2O <=> Formate + 2,5-Diamino-6-(5-phospho-D-ribosylamino)pyrimidin-4(3H)-one + 2 Orthophosphate (R00425, EC 3.5.4.25). Catalysed by GTP cyclohydrolase II: ribA (PANA5342_2121).
(2) 2,5-Diamino-6-(5-phospho-D-ribosylamino)pyrimidin-4(3H)-one => 5-Amino-6-(5'-phosphoribosylamino)uracil. 2,5-Diamino-6-(5-phospho-D-ribosylamino)pyrimidin-4(3H)-one + H2O <=> 5-Amino-6-(5'-phosphoribosylamino)uracil + Ammonia (R03459, EC 3.5.4.26). Catalysed by diaminohydroxyphosphoribosylaminopyrimidine deaminase / 5-amino-6-(5-phosphoribosylamino)uracil reductase: ribD3 (PANA5342_3331).
(3) 5-Amino-6-(5'-phosphoribosylamino)uracil => 5-Amino-6-(5'-phospho-D-ribitylamino)uracil. 5-Amino-6-(5'-phospho-D-ribitylamino)uracil + NADP+ <=> 5-Amino-6-(5'-phosphoribosylamino)uracil + NADPH + H+ (R03458, EC 1.1.1.193). Catalysed by diaminohydroxyphosphoribosylaminopyrimidine deaminase / 5-amino-6-(5-phosphoribosylamino)uracil reductase: ribD3.
(4) 5-Amino-6-(5'-phospho-D-ribitylamino)uracil => 5-Amino-6-(1-D-ribitylamino)uracil. 5-Amino-6-(5'-phospho-D-ribitylamino)uracil + H2O <=> 5-Amino-6-(1-D-ribitylamino)uracil + Orthophosphate (R07280, EC 3.1.3.104). Catalysed by FMN hydrolase / 5-amino-6-(5-phospho-D-ribitylamino)uracil phosphatase: ybjI (PANA5342_3180); FMN hydrolase / 5-amino-6-(5-phospho-D-ribitylamino)uracil phosphatase: yigB (PANA5342_4259).
(5) New starting compound: D-Ribulose 5-phosphate => L-3,4-Dihydroxybutan-2-one 4-phosphate. D-Ribulose 5-phosphate <=> L-3,4-Dihydroxybutan-2-one 4-phosphate + Formate (R07281, EC 4.1.99.12). Catalysed by 3,4-dihydroxy 2-butanone 4-phosphate synthase: ribB (PANA5342_0681).
(6) 5-Amino-6-(1-D-ribitylamino)uracil + L-3,4-Dihydroxybutan-2-one 4-phosphate => 6,7-Dimethyl-8-(D-ribityl)lumazine. 5-Amino-6-(1-D-ribitylamino)uracil + L-3,4-Dihydroxybutan-2-one 4-phosphate <=> 6,7-Dimethyl-8-(D-ribityl)lumazine + 2 H2O + Orthophosphate (R04457, EC 2.5.1.78). Catalysed by 6,7-dimethyl-8-ribityllumazine synthase: ribH (PANA5342_3330), ribH (PANA5342_p10076).
(7) 6,7-Dimethyl-8-(D-ribityl)lumazine => Riboflavin. 2 6,7-Dimethyl-8-(D-ribityl)lumazine <=> Riboflavin + 5-Amino-6-(1-D-ribitylamino)uracil (R00066, EC 2.5.1.9). Catalysed by riboflavin synthase: ribE (PANA5342_2488).
(8) Riboflavin => FMN. ATP + Riboflavin <=> ADP + FMN (R00549, EC 2.7.1.26). Catalysed by riboflavin kinase / FMN adenylyltransferase: ribF (PANA5342_3645).
(9) FMN => FAD. ATP + FMN <=> Diphosphate + FAD (R00161, EC 2.7.7.2). Catalysed by riboflavin kinase / FMN adenylyltransferase: ribF.

Further reactions:
* FMN => Riboflavin. FMN + H2O <=> Riboflavin + Orthophosphate (R00548, EC 3.1.3.102, 3.1.3.2). Catalysed by 4-phytase / acid phosphatase: phyK (PANA5342_3343); FMN hydrolase / 5-amino-6-(5-phospho-D-ribitylamino)uracil phosphatase: ybjI; FMN hydrolase / 5-amino-6-(5-phospho-D-ribitylamino)uracil phosphatase: yigB.
* Riboflavin => Reduced riboflavin. Reduced riboflavin + NADP+ <=> Riboflavin + NADPH + H+ (R05707, EC 1.5.1.41). Catalysed by NAD(P)H-flavin reductase: ubiB1 (PANA5342_4228).
* FMN => Reduced FMN. Reduced FMN + NAD+ <=> FMN + NADH + H+ (R05705, EC 1.5.1.39, 1.5.1.41). Catalysed by NAD(P)H-flavin reductase: ubiB1; FMN reductase [NAD(P)H]: nfsA (PANA5342_p10256).
* Dimethylallyl phosphate + Reduced FMN => Prenylated FMNH2. Dimethylallyl phosphate + Reduced FMN <=> Prenylated FMNH2 + Orthophosphate (R11225, EC 2.5.1.129). Catalysed by flavin prenyltransferase: ubiX (PANA5342_1392), PANA5342_2604.
* FMN => Reduced FMN. Reduced FMN + NADP+ <=> FMN + NADPH + H+ (R05706, EC 1.5.1.38, 1.5.1.39). Catalysed by FMN reductase: ssuE (PANA5342_2900); FMN reductase [NAD(P)H]: nfsA.
* Riboflavin => Reduced riboflavin. Reduced riboflavin + NAD+ <=> Riboflavin + NADH + H+ (R09750, EC 1.5.1.41). Catalysed by NAD(P)H-flavin reductase: ubiB1.
* Dimethylallyl diphosphate => Dimethylallyl phosphate. Dimethylallyl diphosphate + H2O <=> Dimethylallyl phosphate + Orthophosphate (R12896, EC 3.6.1.-). Catalysed by ADP-ribose diphosphatase: nudF (PANA5342_0686).
* Prenol => Dimethylallyl phosphate. Prenol + ATP <=> Dimethylallyl phosphate + ADP (R12897, EC 2.7.1.-). Catalysed by hydroxyethylthiazole kinase: thiM (PANA5342_1557).

Name of this pathway: Riboflavin metabolism - Pantoea ananatis LMG 5342
KEGG pathway plf00740
Class: Metabolism > Metabolism of cofactors and vitamins

Modules complete in this genome:
* Riboflavin biosynthesis, plants and bacteria, GTP => riboflavin/FMN/FAD (M00125)
